AGORA2 Helicobacter pylori Rif2: Pyrimidine synthesis
Organism: Helicobacter pylori Rif2
9 reactions and 12 genes.
Reactions are grouped by the subsystem they have in other AGORA2 strains.

1. Carbamoyl-Phosphate Synthase (Glutamine-Hydrolysing), EC 6.3.5.5
   2 ATP + L-glutamine + H2O + Bicarbonate -> 2 ADP + Carbamoyl phosphate + L-glutamate + 2 H+ + phosphate  (cytoplasm)
   Genes: 1234600.3.1300_4.peg or 1234600.3.960_1.peg

2. aspartate carbamoyltransferase, EC 2.1.3.2
   L-aspartate + Carbamoyl phosphate -> N-Carbamoyl-L-aspartate + H+ + phosphate  (cytoplasm)
   Genes: 1234600.3.1137_5.peg

3. Dihydroorotase, EC 3.5.2.3
   (S)-dihydroorotate + H2O <-> N-Carbamoyl-L-aspartate + H+  (cytoplasm)
   Genes: 1234600.3.277_6.peg or 1234600.3.609_6.peg

4. CTP Synthase (Glutamine), EC 6.3.4.2
   ATP + L-glutamine + H2O + UTP -> ADP + CTP + L-glutamate + 2 H+ + phosphate  (cytoplasm)
   Genes: 1234600.3.362_19.peg

5. dihydoorotic acid dehydrogenase (quinone8), EC 1.3.5.2
   (S)-dihydroorotate + Ubiquinone-8 -> Orotate + Ubiquinol-8  (cytoplasm)
   Genes: 1234600.3.1064_12.peg

6. Orotidine-5-phosphate pyrophosphate phosphoribosyltransferase, EC 2.4.2.10
   Orotate + 5-Phospho-alpha-D-ribose 1-diphosphate -> Orotidine 5-phosphate + Diphosphate  (cytoplasm)
   Genes: 1234600.3.1324_13.peg

7. Orotidine-5-Phosphate Decarboxylase, EC 4.1.1.23
   H+ + Orotidine 5-phosphate -> CO2 + UMP  (cytoplasm)
   Genes: 1234600.3.5_14.peg

8. dihydroorotic acid (menaquinone-8), EC 1.3.5.2
   (S)-dihydroorotate + Menaquinone 8 -> Menaquinol 8 + Orotate  (cytoplasm)
   Genes: 1234600.3.1064_12.peg

9. yUMP synthetase, EC 4.2.1.70
   alpha-D-Ribose 5-phosphate + uracil <-> H2O + Pseudouridine 5-phosphate  (cytoplasm)
   Genes: (unknown gene and C730_RS01855) or (unknown gene and C730_RS07515 and C730_RS03785 and unknown genes